Murein Recycling in Bacteroidales bacterium
Subsystem of Bacteroidales_Bacterium_REF_RAST.mdl (vicru93/Community-scale-metabolic-modelling-in-AD), a genome-scale metabolic model of Bacteroidales bacterium. It holds 8 reactions and 10 genes.
The model file names no subsystems; reactions are grouped by the subsystem or pathway that their identifiers have in BiGG, VMH, KEGG or MetaCyc, so a group may be only a fragment of its pathway.

1. murein D,D-endopeptidase (murein4px4p) (periplasm)
   H2O + two disacharide linked murein units, tetrapeptide corsslinked tetrapeptide (A2pm->D-ala) (middle of chain) <=> two linked disacharide tetrapeptide murein units (uncrosslinked, middle of chain)  (cytosol)
   Genes: Bacteroidales_Bacterium_REF_RAST.CDS.466_mRNA and Bacteroidales_Bacterium_REF_RAST.CDS.466 and Bacteroidales_Bacterium_REF_RAST.CDS.543_mRNA and Bacteroidales_Bacterium_REF_RAST.CDS.543

2. UDP-N-acetylmuramoyl-L-alanyl-D-gamma-glutamyl-meso-2,6-diaminopimelate-D-alanine L,D-carboxypeptidase
   H2O + UDP-N-acetylmuramoyl-L-alanyl-D-gamma-glutamyl-meso-2,6-diaminopimelate-D-alanine <=> D-Alanine + UDP-N-acetylmuramoyl-L-alanyl-D-gamma-glutamyl-meso-2-6-diaminopimelate  (cytosol)
   Genes: Bacteroidales_Bacterium_REF_RAST.CDS.1002 and Bacteroidales_Bacterium_REF_RAST.CDS.1002_mRNA

3. N-Acetyl-D-glucosamine(anhydrous)N-Acetylmuramyl-tripeptide amidase
   H2O + N-Acetyl-D-glucosamine(anhydrous)N-Acetylmuramyl-tripeptide <=> L-alanine-D-glutamate-meso-2,6-diaminoheptanedioate + N-Acetyl-D-glucosamine(anhydrous)N-Acetylmuramic acid  (cytosol)
   Genes: Bacteroidales_Bacterium_REF_RAST.CDS.1367 and Bacteroidales_Bacterium_REF_RAST.CDS.1367_mRNA

4. anhydrous-N-Acetylmuramyl-tripeptide amidase
   H2O + 1,6-anhydrous-N-Acetylmuramyl-tripeptide <=> L-alanine-D-glutamate-meso-2,6-diaminoheptanedioate + 1,6-anhydrous-N-Acetylmuramate  (cytosol)
   Genes: Bacteroidales_Bacterium_REF_RAST.CDS.1367 and Bacteroidales_Bacterium_REF_RAST.CDS.1367_mRNA

5. 1,6-anhydrous-N-Acetylmuramate kinase
   H2O + ATP + 1,6-anhydrous-N-Acetylmuramate => ADP + MurNAc 6-phosphate  (cytosol)
   Genes: (Bacteroidales_Bacterium_REF_RAST.CDS.1266 and Bacteroidales_Bacterium_REF_RAST.CDS.1266_mRNA) or Bacteroidales_Bacterium_REF_RAST.CDS.1266

6. anhydrous-N-Acetylmuramyl-tetrapeptide amidase
   H2O + 1,6-anhydrous-N-Acetylmuramyl-tetrapeptide <=> L-alanine-D-glutamate-meso-2,6-diaminoheptanedioate-D-alanine + 1,6-anhydrous-N-Acetylmuramate  (cytosol)
   Genes: Bacteroidales_Bacterium_REF_RAST.CDS.1367 and Bacteroidales_Bacterium_REF_RAST.CDS.1367_mRNA

7. N-Acetyl-D-glucosamine(anhydrous)N-Acetylmuramyl-tetrapeptide amidase
   H2O + N-Acetyl-D-glucosamine(anhydrous)N-Acetylmuramyl-tetrapeptide <=> L-alanine-D-glutamate-meso-2,6-diaminoheptanedioate-D-alanine + N-Acetyl-D-glucosamine(anhydrous)N-Acetylmuramic acid  (cytosol)
   Genes: Bacteroidales_Bacterium_REF_RAST.CDS.1367 and Bacteroidales_Bacterium_REF_RAST.CDS.1367_mRNA

8. murein D,D-endopeptidase (murein4px4px4p) (periplasm)
   H2O + three disacharide linked murein units (tetrapeptide crosslinked tetrapeptide (A2pm->D-ala) & tetrapeptide corsslinked tetrapeptide (A2pm->D-ala)) (middle of chain) <=> three disacharide linked murein units (tetrapeptide crosslinked tetrapeptide (A2pm->D-ala), one uncrosslinked tetrapaptide) (middle of chain)  (cytosol)
   Genes: Bacteroidales_Bacterium_REF_RAST.CDS.466_mRNA and Bacteroidales_Bacterium_REF_RAST.CDS.466 and Bacteroidales_Bacterium_REF_RAST.CDS.543_mRNA and Bacteroidales_Bacterium_REF_RAST.CDS.543